One subsystem of Path2Models BMID000000141829, a genome-scale metabolic model of Proteus mirabilis (strain HI4320): 6 reactions and 7 genes.
The model assigns no subsystems; reactions are grouped by the KEGG pathway of their KEGG reaction, so a group may be only a fragment of its pathway. Arrows are two-way because the pipeline did not curate directions.

1. (S)-3-Hydroxybutanoyl-CoA hydro-lyase, EC 4.2.1.-, 4.2.1.116, 4.2.1.17, 4.2.1.55
   H2O + crotonoyl-CoA(4-) <-> (S)-3-hydroxybutanoyl-CoA(4-)  (intracellular)
   Genes: fadJ or fadB or MetaCyc_GJIW_3634_MONOMER

2. 4-Nitrophenyl phosphate phosphohydrolase, EC 3.1.3.1, 3.1.3.2, 3.1.3.41
   H2O + 4-nitrophenyl phosphate <-> H(+) + 4-nitrophenolate + phosphate  (intracellular)
   Genes: phoA or aphA

3. R05548, EC 3.1.8.1
   H2O + paraoxon <-> 2 H(+) + diethylphosphate + 4-nitrophenolate  (intracellular)
   Genes: MetaCyc_GJIW_1086_MONOMER

4. R05486
   H2O + diethylthiophosphate <-> H(+) + diethylphosphate + hydrogen sulfide  (intracellular)

5. R05421, EC 3.1.8.1
   H2O + parathion <-> 2 H(+) + diethylthiophosphate + 4-nitrophenolate  (intracellular)
   Genes: MetaCyc_GJIW_1086_MONOMER

6. Benzoyl phosphate phosphohydrolase, EC 3.6.1.7
   H2O + Benzoyl phosphate <-> 2 H(+) + benzoate + phosphate  (intracellular)
   Genes: PMI_RS03895

Subsystem: Aminobenzoate degradation